TCA cycle II (plants and fungi) in an organism that the file does not name
Subsystem of halo_metacycmodel_50 (Halo-GEM), a genome-scale metabolic model of an organism that the file does not name. It holds 8 reactions and 15 genes.

1. fumarase;fumarate hydratase;fumarase C;fumarase A;fumarase B, EC 4.2.1.2
   (S)-malate ⇌ fumarate + H2O  (system)
   Genes: g3660 or g3905

2. succinyl-CoA synthetase (ADP-forming);succinate-CoA ligase;Succinyl-CoA ligase;succinyl-CoA ligase, EC 6.2.1.5
   ATP + coenzyme A + succinate ⇌ ADP + phosphate + succinyl-CoA  (system)
   Genes: g3034 or g3035

3. malate dehydrogenase;malate dehydrogenase (NAD-linked);malate dehydrogenase (NAD), EC 1.1.1.37
   (S)-malate + NAD+ ⇌ NADH + oxaloacetate + H+  (system)
   Genes: g0610

4. citrate synthase, EC 2.3.3.16, 2.3.3.1
   acetyl-CoA + oxaloacetate + H2O → citrate + coenzyme A + H+  (system)
   Genes: g3026

5. citrate hydro-lyase;citrate dehydratase;citrate hydro-lyase (cis-aconitate-forming);aconitase;aconitate hydratase;Cytoplasmic aconitate hydratase
   citrate ⇌ cis-aconitate + H2O  (system)
   Genes: g1296 or g1297 or g3230 or g3688 or g3689

6. D-threo-isocitrate hydro-lyase (cis-aconitate-forming);aconitate hydratase;aconitase
   cis-aconitate + H2O ⇌ D-threo-isocitrate  (system)
   Genes: g1297 or g3689

7. isocitrate dehydrogenase;NAD+-dependent isocitrate dehydrogenase, EC 1.1.1.286, 1.1.1.41
   NAD+ + D-threo-isocitrate → 2-oxoglutarate + CO2 + NADH  (system)
   Genes: g1020

8. 2-ketoglutarate dehydrogenase;dihydrolipoamide dehydrogenase;2-oxoglutarate dehydrogenase
   2-oxoglutarate + coenzyme A + NAD+ → CO2 + NADH + succinyl-CoA  (system)
   Genes: g3031 or g3032 or g3033

Genes: g1020, g3660, g3905, g3026, g1297, g3689, g1296, g3230, g3688, g3031, g3032, g3033, g3034, g3035, g0610